Phosphatidylcholine Biosynthesis PC(24:0/20:5(5Z,8Z,11Z,14Z,17Z)) (PW168460)

Organism: Rattus norvegicus
Category: Metabolic
Propagated by homology from PW015888

Description
Phosphatidylcholines (PC) are a class of phospholipids that incorporate a phosphocholine headgroup into a diacylglycerol backbone. They are the most abundant phospholipid in eukaryotic cell membranes and has both structural and signalling roles. In eukaryotes, there exist two phosphatidylcholine biosynthesis pathways: the Kennedy pathway and the methylation pathway. The Kennedy pathway begins with the direct phosphorylation of free choline into phosphocholine followed by conversion into CDP-choline and subsequently phosphatidylcholine. It is the major synthesis route in animals. The methylation pathway involves the 3 successive methylations of phosphatidylethanolamine to form phosphatidylcholine. The first reaction of the Kennedy pathway involves the cytosol-localized enzyme choline/ethanolamine kinase catalyzing the conversion of choline into phosphocholine. Second, choline-phosphate cytidylyltransferase, localized to the endoplasmic reticulum membrane, catalyzes the conversion of phosphocholine to CDP-choline. Last, choline/ethanolaminephosphotransferase catalyzes phosphatidylcholine biosynthesis from CDP-choline. It requires either magnesium or manganese ions as cofactors. A parallel Kennedy pathway forms phosphatidylethanolamine from ethanolamine - the only difference being a different enzyme, ethanolamine-phosphate cytidylyltransferase, catalyzing the second step. Phosphatidylethanolamine is also synthesized from phosphatidylserine in the mitochondrial membrane by phosphatidylserine decarboxylase. Phosphatidylethanolamine funnels into the methylation pathway in which phosphatidylethanolamine N-methyltransferase (PEMT) then catalyzes three sequential N-methylation steps to convert phosphatidylethanolamine to phosphatidylcholine. PEMT uses S-adenosyl-L-methionine as a methyl donor.

Reactions among these elements
1. Ethanolamine + Adenosine triphosphate => O-Phosphoethanolamine + Adenosine diphosphate + Hydrogen Ion; catalyst: Choline/ethanolamine kinase (Chka)
2. Cytidine triphosphate + O-Phosphoethanolamine => Pyrophosphate + CDP-ethanolamine; catalyst: Ethanolamine-phosphate cytidylyltransferase (Pcyt2)
3. CDP-ethanolamine + DG(24:0/20:5(5Z,8Z,11Z,14Z,17Z)/0:0) => Cytidine monophosphate + PE(24:0/20:5(5Z,8Z,11Z,14Z,17Z)); catalyst: Choline/ethanolaminephosphotransferase
4. S-Adenosylmethionine + PE(24:0/20:5(5Z,8Z,11Z,14Z,17Z)) => S-Adenosylhomocysteine + PE-NMe(24:0/20:5(5Z,8Z,11Z,14Z,17Z)); catalyst: Phosphatidylethanolamine N-methyltransferase
5. PE-NMe(24:0/20:5(5Z,8Z,11Z,14Z,17Z)) + S-Adenosylmethionine => PE-NMe2(24:0/20:5(5Z,8Z,11Z,14Z,17Z)) + S-Adenosylhomocysteine; catalyst: Phosphatidylethanolamine N-methyltransferase
6. S-Adenosylmethionine + PE-NMe2(24:0/20:5(5Z,8Z,11Z,14Z,17Z)) => S-Adenosylhomocysteine + PC(24:0/20:5(5Z,8Z,11Z,14Z,17Z)); catalyst: Phosphatidylethanolamine N-methyltransferase
7. Choline + Adenosine triphosphate => Phosphorylcholine + Adenosine diphosphate; catalyst: Choline/ethanolamine kinase (Chka)
8. Phosphorylcholine + Cytidine triphosphate + Hydrogen Ion => CDP-Choline + Pyrophosphate; catalyst: Choline-phosphate cytidylyltransferase (Pcyt1a)
9. CDP-Choline + DG(24:0/20:5(5Z,8Z,11Z,14Z,17Z)/0:0) => Cytidine monophosphate + Hydrogen Ion + PC(24:0/20:5(5Z,8Z,11Z,14Z,17Z)); catalyst: Choline/ethanolaminephosphotransferase
10. Phosphorylcholine => CDP-Choline; catalyst: Choline-phosphate cytidylyltransferase A (Pcyt2)
11. PS(24:0/20:5(5Z,8Z,11Z,14Z,17Z)) => PE(24:0/20:5(5Z,8Z,11Z,14Z,17Z)) + Carbon dioxide; catalyst: Phosphatidylserine decarboxylase

Proteins
Ethanolamine-phosphate cytidylyltransferase (Pcyt2, Q6AZ30); Ethanolamine-phosphate cytidylyltransferase (Pcyt2, O88637); Phosphatidylethanolamine N-methyltransferase (Pemt, Q08388); Phosphatidylethanolamine N-methyltransferase (Pemt, Q5BK89); Choline-phosphate cytidylyltransferase; Choline/ethanolamine kinase; Choline/EthanolaminePhosphoTransferase

Genes in the diagram
Pcyt1b, Etnk2, Selenoi, Pisd

Metabolites
Adenosine diphosphate; Adenosine triphosphate; Carbon dioxide; CDP-Choline; CDP-ethanolamine; Choline; Cytidine monophosphate; Cytidine triphosphate; DG(24:0/20:5(5Z,8Z,11Z,14Z,17Z)/0:0); Ethanolamine; Hydrogen Ion; O-Phosphoethanolamine; PC(24:0/20:5(5Z,8Z,11Z,14Z,17Z)); PE(24:0/20:5(5Z,8Z,11Z,14Z,17Z)); PE-NMe(24:0/20:5(5Z,8Z,11Z,14Z,17Z)); PE-NMe2(24:0/20:5(5Z,8Z,11Z,14Z,17Z)); Phosphorylcholine; PS(24:0/20:5(5Z,8Z,11Z,14Z,17Z)); Pyrophosphate; S-Adenosylhomocysteine; S-Adenosylmethionine